Cardiolipin Biosynthesis CL(22:5(7Z,10Z,13Z,16Z,19Z)/18:1(9Z)/22:5(7Z,10Z,13Z,16Z,19Z)/18:2(9Z,12Z)) (SMP0095561, PW096582)

Organism: Rattus norvegicus
Category: Metabolic

Summary:
Cardiolipin (CL) is an important component of the inner mitochondrial membrane where it constitutes about 20% of the total lipid composition. It is essential for the optimal function of numerous enzymes that are involved in mitochondrial energy metabolism (Wikipedia). Cardiolipin biosynthesis occurs mainly in the mitochondria, but there also exists an alternative synthesis route for CDP-diacylglycerol that takes place in the endoplasmic reticulum. This second route may supplement this pathway. All membrane-localized enzymes are coloured dark green in the image. First, dihydroxyacetone phosphate (or glycerone phosphate) from glycolysis is used by the cytosolic enzyme glycerol-3-phosphate dehydrogenase [NAD(+)] to synthesize sn-glycerol 3-phosphate. Second, the mitochondrial outer membrane enzyme glycerol-3-phosphate acyltransferase esterifies an acyl-group to the sn-1 position of sn-glycerol 3-phosphate to form 1-acyl-sn-glycerol 3-phosphate (lysophosphatidic acid or LPA). Third, the enzyme 1-acyl-sn-glycerol-3-phosphate acyltransferase converts LPA into phosphatidic acid (PA or 1,2-diacyl-sn-glycerol 3-phosphate) by esterifying an acyl-group to the sn-2 position of the glycerol backbone. PA is then transferred to the inner mitochondrial membrane to continue cardiolipin synthesis. Fourth, magnesium-dependent phosphatidate cytidylyltransferase catalyzes the conversion of PA into CDP-diacylglycerol. Fifth, CDP-diacylglycerol--glycerol-3-phosphate 3-phosphatidyltransferase synthesizes phosphatidylglycerophosphate (PGP). Sixth, phosphatidylglycerophosphatase and protein-tyrosine phosphatase dephosphorylates PGP to form phosphatidylglycerol (PG). Last, cardiolipin synthase catalyzes the synthesis of cardiolipin by transferring a phosphatidyl group from a second CDP-diacylglycerol to PG. It requires a divalent metal cation cofactor.

Steps:
1. NADH + Dihydroxyacetone phosphate + Hydrogen Ion => NAD + Glycerol 3-phosphate; catalyst: Glycerol-3-phosphate dehydrogenase [NAD(+)], cytoplasmic (Gpd1l)
2. Clupanodonoyl-CoA + Glycerol 3-phosphate => Coenzyme A + LPA(22:5(7Z,10Z,13Z,16Z,19Z)/0:0); catalyst: Glycerol-3-phosphate acyltransferase 2, mitochondrial (Gpat2)
3. Oleoyl-CoA + LPA(22:5(7Z,10Z,13Z,16Z,19Z)/0:0) => Coenzyme A + PA(22:5(7Z,10Z,13Z,16Z,19Z)/18:1(9Z)); catalyst: 1-acylglycerol-3-phosphate O-acyltransferase 1
4. Transport: PA(22:5(7Z,10Z,13Z,16Z,19Z)/18:1(9Z)) [Mitochondrial Outer Membrane] => PA(22:5(7Z,10Z,13Z,16Z,19Z)/18:1(9Z)) [Mitochondrial Inner Membrane]
5. PA(22:5(7Z,10Z,13Z,16Z,19Z)/18:1(9Z)) + Cytidine triphosphate => CDP-DG(22:5(7Z,10Z,13Z,16Z,19Z)/18:1(9Z)) + Pyrophosphate; catalyst: Phosphatidate cytidylyltransferase (Cds2); EC 2.7.7.41
6. CDP-DG(22:5(7Z,10Z,13Z,16Z,19Z)/18:1(9Z)) + Glycerol 3-phosphate => Cytidine monophosphate + PGP(22:5(7Z,10Z,13Z,16Z,19Z)/18:1(9Z)); catalyst: CDP-diacylglycerol--glycerol-3-phosphate 3-phosphatidyltransferase (Pgs1); EC 2.7.8.5
7. Water + PGP(22:5(7Z,10Z,13Z,16Z,19Z)/18:1(9Z)) => PG(22:5(7Z,10Z,13Z,16Z,19Z)/18:1(9Z)) + Phosphate; catalyst: Phosphatidylglycerophosphatase and protein-tyrosine phosphatase 1 (Ptpmt1)
8. CDP-DG(22:5(7Z,10Z,13Z,16Z,19Z)/18:2(9Z,12Z)) + PG(22:5(7Z,10Z,13Z,16Z,19Z)/18:1(9Z)) => Cytidine monophosphate + CL(22:5(7Z,10Z,13Z,16Z,19Z)/18:1(9Z)/22:5(7Z,10Z,13Z,16Z,19Z)/18:2(9Z,12Z)); catalyst: Cardiolipin synthase (CMP-forming) (Crls1)

Linked pathways:
Glycolysis via Dihydroxyacetone phosphate

Proteins:
Phosphatidate cytidylyltransferase (Cds2, G3V8W2); Phosphatidylglycerophosphatase and protein-tyrosine phosphatase 1 (Ptpmt1, G3V7B6); CDP-diacylglycerol--glycerol-3-phosphate 3-phosphatidyltransferase (Pgs1, D4A5W8); Cardiolipin synthase (CMP-forming) (Crls1, Q5U2V5); Glycerol-3-phosphate dehydrogenase [NAD(+)] (Gpd1l, D3ZAP9); Glycerol-3-phosphate acyltransferase 2, mitochondrial (Gpat2, D3ZI76); 1-acylglycerol-3-phosphate O-acyltransferase 1

Metabolites:
CDP-DG(22:5(7Z,10Z,13Z,16Z,19Z)/18:1(9Z)); CDP-DG(22:5(7Z,10Z,13Z,16Z,19Z)/18:2(9Z,12Z)); CL(22:5(7Z,10Z,13Z,16Z,19Z)/18:1(9Z)/22:5(7Z,10Z,13Z,16Z,19Z)/18:2(9Z,12Z)); Clupanodonoyl-CoA; Coenzyme A; Cytidine monophosphate; Cytidine triphosphate; Dihydroxyacetone phosphate; Glycerol 3-phosphate; Hydrogen Ion; LPA(22:5(7Z,10Z,13Z,16Z,19Z)/0:0); NAD; NADH; Oleoyl-CoA; PA(22:5(7Z,10Z,13Z,16Z,19Z)/18:1(9Z)); PG(22:5(7Z,10Z,13Z,16Z,19Z)/18:1(9Z)); PGP(22:5(7Z,10Z,13Z,16Z,19Z)/18:1(9Z)); Phosphate; Pyrophosphate; Water